One subsystem of AGORA2 Streptococcus intermedius BA1, a genome-scale metabolic model of Streptococcus intermedius BA1, version 2.01: 5 reactions and 3 genes.

1. Dimethylallyltranstransferase, EC 2.5.1.1
   Dimethylallyl diphosphate + Isopentenyl diphosphate → Geranyl diphosphate + Diphosphate  (cytosol)
   Genes: D593_RS06570 and D593_RS06570 and D593_RS06570 and D593_RS06570

2. Geranyltranstransferase, EC 2.5.1.10
   Geranyl diphosphate + Isopentenyl diphosphate → Farnesyl diphosphate + Diphosphate  (cytosol)
   Genes: (D593_RS06570 and D593_RS06570 and D593_RS06570 and D593_RS06570) or D593_RS06570

3. Farnesyltranstransferase, EC 2.5.1.29
   Farnesyl diphosphate + Isopentenyl diphosphate → 2-trans,6-trans,10-trans-geranylgeranyl diphosphate(3-) + Diphosphate  (cytosol)
   Genes: D593_RS06570 or D593_RS06570

4. Farnesyltranstransferase (Trans, Trans, Cis-Geranylgeranyl Diphosphate-Generating), EC 2.5.1.-
   Farnesyl diphosphate + Isopentenyl diphosphate → Diphosphate + trans,trans,cis-Geranylgeranyl diphosphate  (cytosol)
   Genes: D593_RS08095

5. Squalene epoxidase (nad[c])
   H+ + NADH + O2 + squalene → (S)-2,3-epoxysqualene + H2O + NAD+  (cytosol)
   Genes: WP_009570346.1

Subsystem: Cholesterol metabolism